One subsystem of Methanothermobacter_A_sp_ (MetabioinfomicsLab/Sanguineti_2025_code), a genome-scale metabolic model of an organism or community that the file does not name: 11 reactions and 7 genes.

- 2-Oxoglutarate + L-Aspartate ⇌ Oxaloacetate + L-Glutamate in the cytosol. L-Aspartate:2-oxoglutarate aminotransferase (EC 2.6.1.1), encoded by mca_mca_bin_63425_contig_180027_48_1082.
- ATP + NH3 + L-Glutamate → H+ + ADP + Phosphate + L-Glutamine in the cytosol. L-Glutamate:ammonia ligase (ADP-forming) (EC 6.3.1.2), encoded by mca_mca_bin_63425_contig_164218_1091_2416.
- H2O + L-Glutamine → NH3 + L-Glutamate in the cytosol. L-Glutamine amidohydrolase (EC 6.3.5.5, 2.7.2.9), encoded by mca_mca_bin_63425_contig_158061_181_771 or mca_mca_bin_63425_contig_80060_11217_10624 or mca_mca_bin_63425_contig_162267_2678_3751 or mca_mca_bin_63425_contig_27281_544_2082.
- 2-Oxoglutarate + L-Phenylalanine ⇌ L-Glutamate + Phenylpyruvate in the cytosol. L-Phenylalanine:2-oxoglutarate aminotransferase (EC 2.6.1.1), encoded by mca_mca_bin_63425_contig_11474_1425_334 or mca_mca_bin_63425_contig_180027_48_1082.
- 2-Oxoglutarate + L-Tyrosine ⇌ L-Glutamate + p-hydroxyphenylpyruvate in the cytosol. L-Tyrosine:2-oxoglutarate aminotransferase (EC 2.6.1.1), encoded by mca_mca_bin_63425_contig_11474_1425_334 or mca_mca_bin_63425_contig_180027_48_1082.
- 2-Oxoglutarate + L-Cysteine ⇌ L-Glutamate + Mercaptopyruvate in the cytosol. L-Cysteine:2-oxoglutarate aminotransferase (EC 2.6.1.1), encoded by mca_mca_bin_63425_contig_180027_48_1082.
- 2-Oxoglutarate + L-Cysteate ⇌ L-Glutamate + 3-Sulfopyruvate in the cytosol. L-Cysteate:2-oxoglutarate aminotransferase (EC 2.6.1.1), encoded by mca_mca_bin_63425_contig_180027_48_1082.
- 2-Oxoglutarate + 3-Sulfinoalanine ⇌ L-Glutamate + 3-Sulfinopyruvate in the cytosol. 3-Sulfino-L-alanine:2-oxoglutarate aminotransferase (EC 2.6.1.1), encoded by mca_mca_bin_63425_contig_180027_48_1082.
- 2-Oxoglutarate + (2S,4R)-2-amino-4-hydroxypentanedioate ⇌ L-Glutamate + (2R)-2-hydroxy-4-oxopentanedioate in the cytosol. L-erythro-4-Hydroxyglutamate:2-oxoglutarate aminotransferase (EC 2.6.1.1), encoded by mca_mca_bin_63425_contig_180027_48_1082.
- ATP + NH3 + Undecaprenyl-diphospho-N-acetylmuramoyl-(N-acetylglucosamine)-L-alanyl-D-glutamyl-L-lysyl-D-alanyl-D-alanine → H+ + ADP + Phosphate + Undecaprenyl-diphospho-N-acetylmuramoyl-(N-acetylglucosamine)-L-alanyl-D-glutaminyl-L-lysyl-D-alanyl-D-alanine in the cytosol. glutamine synthetase, putative (EC 6.3.1.2), encoded by mca_mca_bin_63425_contig_164218_1091_2416.
- ATP + NH3 + Undecaprenyl-diphospho-N-acetylmuramoyl--N-acetylglucosamine-L-ala-D-glu-meso-2-6-diaminopimeloyl-D-ala-D-ala → H+ + ADP + Phosphate + Undecaprenyl-diphospho-N-acetylmuramoyl-(N-acetylglucosamine)-L-alanyl-D-glutaminyl-meso-2,6-diaminopimeloyl-D-alanyl-D-alanine in the cytosol. glutamine synthetase, putative (EC 6.3.1.2), encoded by mca_mca_bin_63425_contig_164218_1091_2416.

Genes: mca_mca_bin_63425_contig_164218_1091_2416, mca_mca_bin_63425_contig_158061_181_771, mca_mca_bin_63425_contig_80060_11217_10624, mca_mca_bin_63425_contig_162267_2678_3751, mca_mca_bin_63425_contig_27281_544_2082, mca_mca_bin_63425_contig_180027_48_1082, mca_mca_bin_63425_contig_11474_1425_334

Subsystem: seed.pwy40